output_orthofinder_from_UTI89 (PaulineGHG/aucomana): reductive acetyl coenzyme A pathway I (homoacetogenic bacteria)
Organism: an organism or community that the file does not name
5 reactions and 5 genes.

1. xanthine dehydrogenase iron-sulfur binding subunit (1.2.7.4-RXN)
   carbon monoxide + H2O + 2 an oxidized ferredoxin [iron-sulfur] cluster <=> CO2 + 2 a reduced ferredoxin [iron-sulfur] cluster + 2 H+  (cytosol)
   Genes: (ECIAI1_2988) or (ECIAI1_0913)

2. hypothetical protein YgfK (FORMATE-DEHYDROGENASE-NADP+-RXN)
   formate + NADP+ <=> CO2 + NADPH  (cytosol)
   Genes: ECIAI1_2998

3. hypothetical protein YegO (FORMATETHFLIG-RXN)
   formate + a tetrahydrofolate + ATP => an N10-formyltetrahydrofolate + ADP + phosphate  (cytosol)
   Genes: ECIAI1_2152

4. 5,10-methylene-tetrahydrofolate dehydrogenase; 5,10-methylene-tetrahydrofolate cyclohydrolase (METHENYLTHFCYCLOHYDRO-RXN)
   a 5,10-methenyltetrahydrofolate + H2O <=> an N10-formyltetrahydrofolate + H+  (cytosol)
   Genes: ECIAI1_0531

5. 5,10-methylene-tetrahydrofolate dehydrogenase; 5,10-methylene-tetrahydrofolate cyclohydrolase (METHYLENETHFDEHYDROG-NADP-RXN)
   a 5,10-methylenetetrahydrofolate + NADP+ <=> a 5,10-methenyltetrahydrofolate + NADPH  (cytosol)
   Genes: ECIAI1_0531

Genes: ECIAI1_2988, ECIAI1_0913, ECIAI1_2998, ECIAI1_2152, ECIAI1_0531